One subsystem of Path2Models BMID000000142808, a genome-scale metabolic model of Borrelia afzelii (strain PKo): 7 reactions and 8 genes.
The model assigns no subsystems; reactions are grouped by the KEGG pathway of their KEGG reaction, so a group may be only a fragment of its pathway. Arrows are two-way because the pipeline did not curate directions.

1. alpha-D-Glucose 6-phosphate ketol-isomerase, EC 5.3.1.9
   beta-D-fructofuranose 6-phosphate(2-) <-> alpha-D-glucose 6-phosphate(2-)  (intracellular)
   Genes: BafPKo_0754
   KEGG R02740

2. UTP:alpha-D-glucose-1-phosphate uridylyltransferase, EC 2.7.7.9
   H(+) + diphosphate(3-) + UDP-D-glucose(2-) <-> H(+) + UTP (3-) + alpha-D-glucose 1-phosphate(2-)  (intracellular)
   Genes: BafPKo_0206
   KEGG R00289

3. UDP-glucuronate 4-epimerase, EC 5.1.3.6
   UDP-alpha-D-galacturonate <-> UDP-alpha-D-glucuronate(3-)  (intracellular)
   Genes: BafPKo_0455
   KEGG R01385

4. R02780, EC 2.7.1.69
   2 H(+) + alpha,alpha-trehalose 6-phosphate(2-) + Protein histidine <-> alpha,alpha-trehalose + Protein N(pi)-phospho-L-histidine  (intracellular)
   Genes: BafPKo_0574
   KEGG R02780, R06229

5. Protein-N(pai)-phosphohistidine:sugar N(pai)-phosphotransferase, EC 2.7.1.69
   2 H(+) + maltose 6'-phosphate(2-) + Protein histidine <-> maltose + Protein N(pi)-phospho-L-histidine  (intracellular)
   Genes: BafPKo_0114 or BafPKo_0574 or BafPKo_0669 or BafPKo_B0027
   KEGG R04111, R06236

6. 1,4-alpha-D-Glucan:1,4-alpha-D-glucan 4-alpha-D-glycosyltransferase, EC 2.4.1.25
   maltose <-> D-glucopyranose + linear maltodextrin  (intracellular)
   Genes: BafPKo_0163
   KEGG R05196, R06069

7. maltose glucohydrolase, EC 3.2.1.20
   maltose + H2O <-> 2 alpha-D-glucose  (intracellular)
   Genes: BafPKo_0163
   KEGG R00028, R06084

Genes: BafPKo_0754, BafPKo_0206, BafPKo_0455, BafPKo_0163, BafPKo_0574, BafPKo_0114, BafPKo_0669, BafPKo_B0027

Subsystem: Starch and sucrose metabolism